Transport in an organism or community that the file does not name (part 2 of 2)
Subsystem of Metabolism of lipids (systemsomicslab/MSLipidMapper), a genome-scale metabolic model of an organism or community that the file does not name. It holds 264 reactions.
The model file names no subsystems; reactions are grouped by the subsystem or pathway that their identifiers have in BiGG, VMH, KEGG or MetaCyc, so a group may be only a fragment of its pathway.

- H+ [cytosol] + 4CHOL7aOLONE [endoplasmic reticulum membrane] + NADPH [cytosol] -> NADP+ [cytosol] + 5beta-cholestan-7alpha-ol-3-one [cytosol]. 4-cholesten-7alpha-ol-3-one is reduced to 5beta-cholestan-7alpha-ol-3-one (EC 1.1.1.2), no gene assigned.
- H+ [cytosol] + CHOL [endoplasmic reticulum membrane] + NADPH [cytosol] + O2 [cytosol] -> H2O [cytosol] + NADP+ [cytosol] + 24OH-CHOL [endoplasmic reticulum membrane]. CYP46A1 24-hydroxylates CHOL (EC 1.14.14.25), no gene assigned.
- hydrogen donor [cytosol] + 24OH-CHOL [endoplasmic reticulum membrane] + O2 [cytosol] -> H2O [cytosol] + H+ [cytosol] + CHOL7a,24(S)DIOL [endoplasmic reticulum membrane] + hydrogen acceptor [cytosol]. CYP39A1 7-hydroxylates 24OH-CHOL, no gene assigned.
- NAD+ [cytosol] + CHOL7a,24(S)DIOL [endoplasmic reticulum membrane] -> H+ [cytosol] + NADH [cytosol] + 4CHOL7a,24(S)DONE [endoplasmic reticulum membrane]. Cholest-5-ene-3beta,7alpha,24(S)-triol is oxidized and isomerized to 4-cholesten-7alpha,24(S)-diol-3-one, no gene assigned.
- H+ [cytosol] + 4CHOL7a,24(S)DONE [endoplasmic reticulum membrane] + NADPH [cytosol] -> NADP+ [cytosol] + 5beta-cholestan-7alpha,24(S)-diol-3-one [cytosol]. 4-cholesten-7alpha,24(S)-diol-3-one is reduced to 5beta-cholestan-7alpha,24(S)-diol-3-one (EC 1.1.1.2), no gene assigned.
- DLCL [endoplasmic reticulum membrane] + acyl-CoA [cytosol] -> CoA-SH [cytosol] + MLCL [endoplasmic reticulum membrane]. DLCL is acylated to MLCL by LCLAT1 (ER), no gene assigned.
- MLCL [endoplasmic reticulum membrane] + acyl-CoA [cytosol] -> CoA-SH [cytosol] + CL [endoplasmic reticulum membrane]. MLCL is acylated to CL by LCLAT1 (ER), no gene assigned.
- MCFA-CoA, LCFA-CoA [peroxisomal matrix] + ACBD5,(ACBD4) [peroxisomal membrane] -> ACBD4,5:LCFA-CoA, MCFA-CoA [peroxisomal membrane]. ACBD4,5 bind MCFA-CoA and LCFA-CoA, no gene assigned.
- H2O [cytosol] + 3,7,24THCA-CoA [cytosol] + ATP [cytosol] -> Pi [cytosol] + H+ [cytosol] + ADP [cytosol] + 3,7,24THCA-CoA [peroxisomal matrix]. 3,7,24THCA-CoA is translocated from the cytosol to the peroxisome, no gene assigned.
- H2O [mitochondrial matrix] + MLCL [mitochondrial inner membrane] -> DLCL [mitochondrial inner membrane] + LCFA(-) [mitochondrial inner membrane]. MLCL is hydrolyzed to DLCL by PLA2G4A (IM) (EC 3.1.1.4), no gene assigned.
- PE 30,32,34 [multivesicular body, internal vesicle membrane] [multivesicular body, internal vesicle membrane] + PSAP(195-273) dimer [lysosomal lumen] -> PSAP(195-273):PE [lysosomal lumen]. PSAP(195-273) dimer binds PE, no gene assigned.
- PSAP(195-273) ligands [multivesicular body, internal vesicle membrane] [multivesicular body, internal vesicle membrane] + PSAP(195-273):PE [lysosomal lumen] -> PSAP(195-273):Ligands:PE [lysosomal lumen]. PSAP(195-273) dimer:PE binds and mobilizes ligands, no gene assigned.
- CMP-Neu5Ac [Golgi lumen] + GM1b,GD1a,GD3,GT1b [Golgi membrane] -> H+ [Golgi lumen] + CMP [Golgi lumen] + GQ1b,GT3,GD1c,GT1a [Golgi membrane]. ST8SIA5 transfers Neu5Ac to gangliosides (EC 2.4.3.8), no gene assigned.
- Cho [extracellular region] -> Cho [cytosol]. Cho transports from the extracellular space to the cytosol, no gene assigned.
- H2O [cytosol] + GlcCer [plasma membrane] -> CERA [plasma membrane] + Glc [cytosol]. GBA2 hydrolyzes GlcCer (plasma membrane) (EC 3.2.1.45), no gene assigned.
- phospho-NDUFAB1 [mitochondrial inner membrane] + Malonyl-CoA [mitochondrial matrix] -> phospho-NDUFAB1 [mitochondrial inner membrane] + CoA-SH [mitochondrial matrix]. MCAT transfers Mal from Mal-CoA to NDUFAB1 (EC 2.3.1.39), no gene assigned.
- ATP [cytosol] + PI [plasma membrane] -> ADP [cytosol] + PI5P [plasma membrane]. PI is phosphorylated to PI5P by PIP5K1A/B at the plasma membrane, no gene assigned.
- SPHM d18:1 [plasma membrane] + H2O [cytosol] -> H+ [cytosol] + CERA [plasma membrane] + ChoP [plasma membrane]. SMPD2 and 3 hydrolyze sphingomyelin (plasma membrane) (EC 3.1.4.12), no gene assigned.
- H2O [cytosol] + 25(R) DHCA-CoA [cytosol] + ATP [cytosol] -> Pi [cytosol] + H+ [cytosol] + 25(R) DHCA-CoA [peroxisomal matrix] + ADP [cytosol]. 25(R) DHCA-CoA is translocated from the cytosol to the peroxisome, no gene assigned.
- 2 H2O [cytosol] + ATP [cytosol] + VLCFA-CoA [cytosol] -> CoA-SH [cytosol] + 2 H+ [cytosol] + VLCFA [peroxisomal matrix] + ADP [cytosol]. Peroxisomal uptake of very long-chain fatty acyl CoA, no gene assigned.
- H2O [endoplasmic reticulum lumen] + SPHM d18:1 [endoplasmic reticulum membrane] -> H+ [cytosol] + CERA [endoplasmic reticulum membrane] + ChoP [endoplasmic reticulum lumen]. SMPD4 hydrolyzes sphingomyelin (ER membrane) (EC 3.1.4.12), no gene assigned.
- CERA [endoplasmic reticulum membrane] + UDP-Gal [endoplasmic reticulum lumen] -> GalCer [endoplasmic reticulum membrane] + H+ [endoplasmic reticulum lumen] + UDP [endoplasmic reticulum lumen]. UGT8 transfers Gal from UDP-Gal to CERA (EC 2.4.1.47), no gene assigned.
- H2O [cytosol] + CERA [endoplasmic reticulum membrane] -> RCOO- [cytosol] + SPG [cytosol]. ACER1 hydrolyzes ceramide (endoplasmic reticulum) (EC 3.5.1.23), no gene assigned.
- ATP [cytosol] + SPG [cytosol] -> H+ [cytosol] + S1P [cytoplasm] + ADP [cytosol]. SPHK1 phosphorylates sphingoid, no gene assigned.
- H2O [cytosol] + S1P [cytoplasm] -> Pi [cytosol] + SPG [cytosol]. SGPP1,2 dephosphorylate sphingoid-1-phosphates, no gene assigned.
- ATP [cytosol] + SPG [cytosol] -> H+ [cytosol] + S1P [cytoplasm] + ADP [cytosol]. SPHK2 phosphorylates sphingoid, no gene assigned.
- S1P [cytoplasm] -> S1P [extracellular region]. SPNS2,MFSD2B transport S1P from cytosol to extracellular region, no gene assigned.
- PI:PITPNB [endoplasmic reticulum membrane] -> PI:PITPNB [Golgi membrane]. PI:PITPNB is transported from the ER membrane to the Golgi membrane, no gene assigned.
- active ARSA:Ca2+ [endoplasmic reticulum lumen] -> active ARSA:Ca2+ [lysosomal lumen]. M6PR transports activated ARSA to the lysosome, no gene assigned.
- PI(3,5)P2 [late endosome membrane] + H2O [cytosol] -> Pi [cytosol] + PI3P [late endosome membrane]. PI(3,5)P2 is dephosphorylated to PI3P by FIG4 at the late endosome membrane, no gene assigned.
- H2O [cytosol] + PI [endoplasmic reticulum membrane] -> 2-acyl LPI [endoplasmic reticulum membrane] + LCFA(-) [endoplasmic reticulum membrane]. PI is hydrolyzed to 2-acyl LPI by PLA2[13] (EC 3.1.1.32), no gene assigned.
- 2-acyl LPI [endoplasmic reticulum membrane] + acyl-CoA [cytosol] -> CoA-SH [cytosol] + PI [endoplasmic reticulum membrane]. 2-acyl LPI is acylated to PI by MBOAT7 (EC 2.3.1.52), no gene assigned.
- H+ [cytosol] + NADPH [cytosol] + 7-dehydroCHOL [endoplasmic reticulum membrane] -> NADP+ [cytosol] + CHOL [endoplasmic reticulum membrane]. DHCR7 reduces 7-dehydroCHOL to CHOL (EC 1.3.1.21), no gene assigned.
- PI(3,5)P2 [late endosome membrane] + H2O [cytosol] -> PI5P [late endosome membrane] + Pi [cytosol]. PI(3,5)P2 is dephosphorylated to PI5P by MTM proteins at the late endosome membrane (EC 3.1.3.95), no gene assigned.
- PI(4,5)P2, PI(3,4,5)P3 [cytoplasmic vesicle membrane] -> PI(4,5)P2, PI(3,4,5)P3 [plasma membrane]. TNFAIP8 proteins transfer PI(4,5)P2, PI(3,4,5)P3 from cytosolic vesicles to plasma membrane, no gene assigned.
- ATP [cytosol] + PI [Golgi membrane] -> PI4P [Golgi membrane] + ADP [cytosol]. PI is phosphorylated to PI4P by PI4KA/2A/2B at the Golgi membrane (EC 2.7.1.67), no gene assigned.
- PI4P [Golgi membrane] + 25OH-CHOL [endoplasmic reticulum membrane] -> PI4P [endoplasmic reticulum membrane] + 25OH-CHOL [Golgi membrane]. OSBP exchanges 25OH-CHOL with PI4P from ER membrane to Golgi membrane, no gene assigned.
- PI4P [Golgi membrane] -> Pi [cytosol] + PI [Golgi membrane]. PI4P is dephosphorylated to PI by SACM1L at the Golgi membrane, no gene assigned.
- PI4P [Golgi membrane] + ATP [cytosol] -> PI(3,4)P2 [Golgi membrane] + ADP [cytosol]. PI4P is phosphorylated to PI(3,4)P2 by PIK3C2A/G at the Golgi membrane (EC 2.7.1.154), no gene assigned.
- H2O [cytosol] + PI(3,4)P2 [Golgi membrane] -> PI4P [Golgi membrane] + Pi [cytosol]. PI(3,4)P2 is dephosphorylated to PI4P by TPTE2 at the Golgi membrane, no gene assigned.
- PA [mitochondrial inner membrane] + CTP [mitochondrial matrix] -> CDP-DAG [mitochondrial inner membrane] + PPi [mitochondrial matrix]. PA is converted to CDP-DAG by CDS2 (EC 2.7.7.41), no gene assigned.
- CDP-DAG [mitochondrial inner membrane] + PG [mitochondrial inner membrane] -> CMP [mitochondrial matrix] + cardiolipin [mitochondrial inner membrane]. PG and CDP-DAG are converted to CL by CRLS1 (EC 2.7.8.41), no gene assigned.
- SREBP1A,1C,2:Importin beta-1 [cytosol] -> SREBP1A,1C,2:Importin beta-1 [nucleoplasm]. SREBP1A,1C,2 translocates to the nucleus, no gene assigned.
- PG [plasma membrane] + H2O [extracellular region] -> 1-acyl LPG [plasma membrane] + LCFA(-) [plasma membrane]. PG is hydrolyzed to 1-acyl LPG by PLA2[16] (EC 3.1.1.4), no gene assigned.
- H2O [extracellular region] + PC [plasma membrane] -> 1-acyl LPC [plasma membrane] + LCFA(-) [plasma membrane]. PC is hydrolyzed to 1-acyl LPC by PLA2[16] (EC 3.1.1.4), no gene assigned.
- ATP [cytosol] + PI [early endosome membrane] -> PI3P [early endosome membrane] + ADP [cytosol]. PI is phosphorylated to PI3P by PIK3C2A/3 at the early endosome membrane (EC 2.7.1.137), no gene assigned.
- PI3P [early endosome membrane] + H2O [cytosol] -> Pi [cytosol] + PI [early endosome membrane]. PI3P is dephosphorylated to PI by MTM proteins at the early endosome membrane (EC 3.1.3.64), no gene assigned.
- PI3P [early endosome membrane] + H2O [cytosol] -> Pi [cytosol] + PI [early endosome membrane]. PI3P is dephosphorylated to PI by MTM1:MTMR12 (EC 3.1.3.64), no gene assigned.
- ATP [cytosol] + PI [Golgi membrane] -> PI3P [Golgi membrane] + ADP [cytosol]. PI is phosphorylated to PI3P by PIK3C2A/3 at the Golgi membrane (EC 2.7.1.137), no gene assigned.
- 4a-carboxy-5a-cholest-8-en-3b-ol [endoplasmic reticulum membrane] + NADP+ [cytosol] -> CO2 [cytosol] + NADPH [cytosol] + 5a-cholest-8-en-3-one [endoplasmic reticulum membrane]. NSDHL decarboxylates 4a-carboxy-5a-cholest-8-ene-3b-ol to 5a-cholest-8-en-3-one (EC 1.1.1.170), no gene assigned.
- H+ [cytosol] + NADPH [cytosol] + 5a-cholest-8-en-3-one [endoplasmic reticulum membrane] -> NADP+ [cytosol] + ZYMSTNL [endoplasmic reticulum membrane]. HSD17B7 reduces 5a-cholest-8-en-3-one to ZYMSTNL (EC 1.1.1.270), no gene assigned.
- H2O [cytosol] + PI(3,5)P2 [early endosome membrane] -> PI3P [early endosome membrane] + Pi [cytosol]. PI(3,5)P2 is dephosphorylated to PI3P by FIG4 at the early endosome membrane, no gene assigned.
- Homologues of CYP19A1 [endoplasmic reticulum membrane] + Aromatase inhibitors [cytosol] -> CYP19A1:Aromatase inhibitors [endoplasmic reticulum membrane]. CYP19A1 binds Aromatase inhibitors, no gene assigned.
- H2O [extracellular region] + PI [plasma membrane] -> LCFA(-) [plasma membrane] + 1-acyl LPI [plasma membrane]. PI is hydrolyzed to 1-acyl LPI by PLA2[15] (EC 3.1.1.4), no gene assigned.
- H2O [cytosol] + PI3P [endoplasmic reticulum membrane] -> Pi [cytosol] + PI [endoplasmic reticulum membrane]. PI3P is dephosphorylated to PI by MTMR2:SBF1 (EC 3.1.3.64), no gene assigned.
- H2O [cytosol] + C18-S1P [cytosol] + ATP [cytosol] -> Pi [cytosol] + C18-S1P [extracellular region] + H+ [cytosol] + ADP [cytosol]. ABCC1,ABCG2 transport C18-S1P to extracellular region, no gene assigned.
- C18-S1P [extracellular region] + H2O [extracellular region] -> sphingosine [cytoplasm] + Pi [extracellular region]. PLPP1 dephosphorylates extracellular sphingosine-1-phosphate, no gene assigned.
- THA-CoA [endoplasmic reticulum lumen] + ATP [endoplasmic reticulum membrane] -> THA-CoA [peroxisomal matrix] + ADP [endoplasmic reticulum membrane] + PI [endoplasmic reticulum membrane]. Translocation of tetracosahexaenoyl-CoA to peroxisomes (EC 7.6.2.4), no gene assigned.
- ATP [cytosol] + PI [early endosome membrane] -> PI4P [early endosome membrane] + ADP [cytosol]. PI is phosphorylated to PI4P by PI4K2A/B at the early endosome membrane (EC 2.7.1.67), no gene assigned.
- PI4P [early endosome membrane] + ATP [cytosol] -> ADP [cytosol] + PI(3,4)P2 [early endosome membrane]. PI4P is phosphorylated to PI(3,4)P2 by PIK3C2A at the early endosome membrane (EC 2.7.1.154), no gene assigned.
- H2O [cytosol] + PI(3,4)P2 [early endosome membrane] -> PI3P [early endosome membrane] + Pi [cytosol]. PI(3,4)P2 is dephosphorylated to PI3P by INPP4A/B at the early endosome membrane (EC 3.1.3.66), no gene assigned.
- CIDEA:CIDEC [cytosol] + lipid droplet [lipid droplet] -> CIDEA:CIDEC:lipid droplet [lipid droplet]. CIDEA:CIDEC binds lipid droplets, no gene assigned.
- 2 H+ [cytosol] + 2 CYB5B:Fe2+ [endoplasmic reticulum membrane] + 2-saturated fatty acid [cytosol] + O2 [cytosol] -> H2O [cytosol] + 2 CYB5B:Fe3+ [endoplasmic reticulum membrane] + 2-OH FA [cytosol]. FA2H hydroxylates 1,2-saturated fatty acids, no gene assigned.
- H2O [cytosol] + PI(4,5)P2 [Golgi membrane] -> PI4P [Golgi membrane] + Pi [cytosol]. PI(4,5)P2 is dephosphorylated to PI4P by OCRL/INPP5E at the Golgi membrane (EC 3.1.3.36), no gene assigned.
- H2O [cytosol] + phytoceramide-C16 [endoplasmic reticulum membrane] -> RCOO- [cytosol] + phytosphingosine [cytosol]. ACER3 hydrolyzes phytoceramide (EC 3.5.1.23), no gene assigned.
- H2O [cytosol] + PI [endoplasmic reticulum membrane] -> LCFA(-) [endoplasmic reticulum membrane] + 1-acyl LPI [endoplasmic reticulum membrane]. PI is hydrolyzed to 1-acyl LPI by PLA2[12] (EC 3.1.1.4), no gene assigned.
- phospho-RUFY1 [cytosol] -> phospho-RUFY1 [early endosome membrane]. p-Y389,400-RUFY1 translocates from cytosol to early endosome membrane, no gene assigned.
- CHOL [mitochondrial outer membrane] -> CHOL [mitochondrial inner membrane]. TSPO:BZRAP1 transports CHOL from outer mitochondrial membrane to inner mitochondrial membrane, no gene assigned.
- NADPH [mitochondrial matrix] + CHOL [mitochondrial inner membrane] + H+ [mitochondrial matrix] + O2 [mitochondrial matrix] -> NADP+ [mitochondrial matrix] + 22b-HCHOL [mitochondrial inner membrane] + H2O [mitochondrial matrix]. Oxidation of cholesterol to 22beta-hydroxycholesterol (EC 1.14.15.6), no gene assigned.
- NADPH [mitochondrial matrix] + 22b-HCHOL [mitochondrial inner membrane] + H+ [mitochondrial matrix] + O2 [mitochondrial matrix] -> NADP+ [mitochondrial matrix] + H2O [mitochondrial matrix] + 20a,22b-DHCHOL [mitochondrial inner membrane]. Oxidation of 22beta-hydroxycholesterol to 20alpha,22beta-hydroxycholesterol (EC 1.14.15.6), no gene assigned.
- PSAP [lysosomal lumen] -> PSAP [lysosomal lumen] + PSAP [lysosomal lumen] + PSAP [lysosomal lumen] + PSAP [lysosomal membrane]. PSAP is cleaved, no gene assigned.
- PC:PITPNB [Golgi membrane] -> PC:PITPNB [endoplasmic reticulum membrane]. PC:PITPNB is transported from the Golgi membrane to the ER membrane, no gene assigned.
- SREBF1A,1C,2 cleaved by S1P [Golgi membrane] -> SREBF1A,1C,2 cleaved by S2P [cytosol]. S2P hydrolyzes SREBP1A,1C,2 (EC 3.4.24.11, 3.4.24.14, 3.4.24.17, 3.4.24.18, 3.4.24.19, 3.4.24.21, 3.4.24.22, 3.4.24.23, 3.4.24.24, 3.4.24.3, 3.4.24.34, 3.4.24.35, 3.4.24.37, 3.4.24.55, 3.4.24.56, 3.4.24.57, 3.4.24.59, 3.4.24.61, 3.4.24.65, 3.4.24.69, 3.4.24.7, 3.4.24.70, 3.4.24.71, 3.4.24.72), no gene assigned.
- ASA- [cytosol] + PTGS2 dimer [endoplasmic reticulum membrane] -> ST [cytosol] + Ac-PTGS2 dimer [endoplasmic reticulum membrane]. ASA- acetylates PTGS2, no gene assigned.
- H+ [cytosol] + 27HCHOL [endoplasmic reticulum membrane] + NADPH [cytosol] + O2 [cytosol] -> Cholest-5-ene-3beta,7alpha,27-triol [endoplasmic reticulum membrane] + H2O [cytosol] + NADP+ [cytosol]. 27-hydroxycholesterol is 7alpha-hydroxylated, no gene assigned.
- Cholest-5-ene-3beta,7alpha,27-triol [endoplasmic reticulum membrane] + NAD+ [cytosol] -> 4CHOL7a,27DONE [endoplasmic reticulum membrane] + H+ [cytosol] + NADH [cytosol]. Cholest-5-ene-3beta,7alpha,27-triol is oxidized and isomerized to 4-cholesten-7alpha,27-diol-3-one, no gene assigned.
- 4CHOL7a,27DONE [endoplasmic reticulum membrane] + H+ [cytosol] + NADPH [cytosol] -> NADP+ [cytosol] + 5beta-cholestan-7alpha,27-diol-3-one [cytosol]. 4-cholesten-7alpha,27-diol-3-one is reduced to 5beta-cholestan-7alpha,27-diol-3-one (EC 1.1.1.2), no gene assigned.
- 4CHOL7a,27DONE [endoplasmic reticulum membrane] + H+ [cytosol] + NADPH [cytosol] + O2 [cytosol] -> 4CHOL7a,12a,27TONE [endoplasmic reticulum membrane] + H2O [cytosol] + NADP+ [cytosol]. CYP8B1 12-hydroxylates 4CHOL7a,27DONE (EC 1.14.14.139), no gene assigned.
- 4CHOL7a,12a,27TONE [endoplasmic reticulum membrane] + H+ [cytosol] + NADPH [cytosol] -> NADP+ [cytosol] + 5beta-cholestan-7alpha,12alpha,27-triol-3-one [cytosol]. 4-cholesten-7alpha,12alpha,27-triol-3-one is reduced to 5beta-cholestan-7alpha,12alpha,27-triol-3-one (EC 1.1.1.2), no gene assigned.
- ATP [endoplasmic reticulum membrane] + CoA-SH [endoplasmic reticulum lumen] + ALA [endoplasmic reticulum lumen] -> PPi [endoplasmic reticulum membrane] + ALA-CoA [endoplasmic reticulum lumen] + adenosine 5'-monophosphate [endoplasmic reticulum membrane]. Activation of alpha-linolenic acid to alpha-linolenoyl-CoA (EC 6.2.1.3), no gene assigned.
- FITM1 [endoplasmic reticulum membrane] + TAG [cytosol] -> FITM1:TAGs [endoplasmic reticulum membrane]. FITM1 binds TAGs, no gene assigned.
- H2O [cytosol] + bile salts [cytosol] + ATP [cytosol] -> bile salts [extracellular region] + Pi [cytosol] + H+ [cytosol] + ADP [cytosol]. ABCB11 transports bile salts from cytosol to extracellular region, no gene assigned.
- TAG [cytosol] + FITM2 [endoplasmic reticulum membrane] -> FITM2:TAGs [endoplasmic reticulum membrane]. FITM2 binds TAGs, no gene assigned.
- STARD3:STARD3NL, STARD4,6:CHOL [cytosol] -> CHOL [mitochondrial inner membrane] + STARD3:STARD3NL, STARD4,6 [cytosol]. STAR mediates CHOL translocation from cytosol to mitochondrial intermembrane space, no gene assigned.
- GM2A ligands [multivesicular body, internal vesicle membrane] [multivesicular body, internal vesicle membrane] + GM2A [lysosomal lumen] -> GM2A:Ligands [lysosomal lumen]. GM2A binds and mobilizes ligands, no gene assigned.
- LTC4 [cytosol] + H2O [cytosol] + ATP [cytosol] -> Pi [cytosol] + H+ [cytosol] + LTC4 [extracellular region] + ADP [cytosol]. LTC4 is exported from the cytosol by ABCC1, no gene assigned.
- H2O [cytosol] + CERA [Golgi membrane] -> RCOO- [cytosol] + SPG [cytosol]. ACER2 hydrolyzes ceramide (Golgi) (EC 3.5.1.23), no gene assigned.
- ATP [cytosol] + PI [Golgi membrane] -> PI4P [Golgi membrane] + ADP [cytosol]. PI is phosphorylated to PI4P by PI4KB at the Golgi membrane (EC 2.7.1.67), no gene assigned.
- C16DH CER [endoplasmic reticulum lumen] + PE [endoplasmic reticulum lumen] -> DAG [endoplasmic reticulum membrane] + CPE [endoplasmic reticulum lumen]. SAMD8 transfers phosphatidyl from PE onto C16DH CER (EC 2.7.8.48), no gene assigned.
- ATP [cytosol] + PI [endoplasmic reticulum membrane] -> PI4P [endoplasmic reticulum membrane] + ADP [cytosol]. PI is phosphorylated to PI4P by PI4KA/2B at the ER membrane (EC 2.7.1.67), no gene assigned.
- UDP-Glc [Golgi lumen] + CERA-d18 [Golgi membrane] -> H+ [Golgi lumen] + GlcCer [Golgi membrane] + UDP [Golgi lumen]. UGCG transfers glucose to ceramide (EC 2.4.1.80), no gene assigned.
- UDP-Gal [Golgi lumen] + GlcCer [Golgi membrane] -> H+ [Golgi lumen] + LacCer-d18 [Golgi membrane] + UDP [Golgi lumen]. B4GALT5/6 transfer Gal to GlcCer (EC 2.4.1.274), no gene assigned.
- UDP-Gal [Golgi lumen] + LacCer-d18 [Golgi membrane] -> Gb3Cer [Golgi membrane] + H+ [Golgi lumen] + UDP [Golgi lumen]. A4GALT transfers galactose to LacCer (EC 2.4.1.228), no gene assigned.
- Gb3Cer [Golgi membrane] + UDP-GalNAc [Golgi lumen] -> H+ [Golgi lumen] + UDP [Golgi lumen] + Gb4Cer [Golgi membrane]. B3GALNT1 transfers GalNAc to Gb3Cer to form Gb4Cer (EC 2.4.1.79), no gene assigned.
- UDP-GlcNAc [Golgi lumen] + LacCer-d18 [Golgi membrane] -> H+ [Golgi lumen] + Lc3Cer [Golgi membrane] + UDP [Golgi lumen]. B3GNT5 transfers GlcNAc to LacCer (EC 2.4.1.206), no gene assigned.
- H2O [cytosol] + LPC(14:0) [plasma membrane] -> RCOO- [cytosol] + 1AGPC [plasma membrane]. ABHD3 hydrolyses LPC(14:0) to 1AGPC (EC 3.1.1.32), no gene assigned.
- GDP-Fuc [Golgi lumen] + GM1,GA1 [Golgi membrane] -> H+ [Golgi lumen] + GDP [Golgi lumen] + Fuc-GM1, Fuc-GA1 [Golgi membrane]. FUT1,2 transfer fucose to gangliosides, no gene assigned.
- SQOX [cytosol] -> LAN [endoplasmic reticulum membrane]. Squalene 2,3-epoxide cyclizes, forming lanosterol (EC 5.4.99.7), no gene assigned.
- H+ [cytosol] + NADPH [cytosol] + LAN [endoplasmic reticulum membrane] -> NADP+ [cytosol] + 24,25-dhLAN [endoplasmic reticulum membrane]. DHCR24 reduces LAN to 24,25-dhLAN (EC 1.3.1.72), no gene assigned.
- 3 H+ [cytosol] + 3 NADPH [cytosol] + 3 O2 [cytosol] + LAN [endoplasmic reticulum membrane] -> 4 H2O [cytosol] + 3 NADP+ [cytosol] + 4,4DMCHtOL [endoplasmic reticulum membrane] + HCOOH [cytosol]. CYP51A1 demethylates LAN (EC 1.14.14.1), no gene assigned.
- H+ [cytosol] + NADPH [cytosol] + 4,4DMCHtOL [endoplasmic reticulum membrane] -> NADP+ [cytosol] + 14DMLANOL [endoplasmic reticulum membrane]. 4,4-dimethylcholesta-8(9),14,24-trien-3beta-ol is reduced to 4,4-dimethylcholesta-8(9),24-dien-3beta-ol [TM7SF2] (EC 1.3.1.70), no gene assigned.
- 3 H+ [cytosol] + 3 NADPH [cytosol] + 14DMLANOL [endoplasmic reticulum membrane] + 3 O2 [cytosol] -> 4 H2O [cytosol] + 3 NADP+ [cytosol] + 4C4MZYMOL [endoplasmic reticulum membrane]. 4,4-dimethylcholesta-8(9),24-dien-3beta-ol is oxidized to 4-methyl,4-carboxycholesta-8(9),24-dien-3beta-ol (EC 1.14.18.9), no gene assigned.
- NADP+ [cytosol] + 4C4MZYMOL [endoplasmic reticulum membrane] -> H+ [cytosol] + CO2 [cytosol] + NADPH [cytosol] + dh4MZYMOL [endoplasmic reticulum membrane]. 4-methyl,4-carboxycholesta-8(9),24-dien-3beta-ol is decarboxylated and oxidized to form 4-methylcholesta-8(9),24-dien-3-one (EC 1.1.1.170), no gene assigned.
- H+ [cytosol] + NADPH [cytosol] + dh4MZYMOL [endoplasmic reticulum membrane] -> NADP+ [cytosol] + 4MZYMOL [endoplasmic reticulum membrane]. 4-methylcholesta-8(9),24-dien-3-one is reduced to 4-methylcholesta-8(9),24-dien-3beta-ol (EC 1.1.1.270), no gene assigned.
- 3 H+ [cytosol] + 3 NADPH [cytosol] + 4MZYMOL [endoplasmic reticulum membrane] + 3 O2 [cytosol] -> 4 H2O [cytosol] + 3 NADP+ [cytosol] + 4CZYMOL [endoplasmic reticulum membrane]. 4-methylcholesta-8(9),24-dien-3beta-ol is oxidized to 4-carboxycholesta-8(9),24-dien-3beta-ol (EC 1.14.18.9), no gene assigned.
- NAD+ [cytosol] + 4CZYMOL [endoplasmic reticulum membrane] -> ZYMONE [endoplasmic reticulum membrane] + H+ [cytosol] + NADH [cytosol] + CO2 [cytosol]. 4-carboxycholesta-8(9),24-dien-3beta-ol is decarboxylated and oxidized to form cholesta-8(9),24-dien-3-one (zymosterone) (EC 1.1.1.170), no gene assigned.
- ZYMONE [endoplasmic reticulum membrane] + H+ [cytosol] + NADPH [cytosol] -> NADP+ [cytosol] + ZYMOL [endoplasmic reticulum membrane]. Zymosterone (cholesta-8(9),24-dien-3-one) is reduced to zymosterol (cholesta-8(9),24-dien-3beta-ol) (EC 1.1.1.270), no gene assigned.
- H+ [cytosol] + NADPH [cytosol] + ZYMOL [endoplasmic reticulum membrane] -> NADP+ [cytosol] + ZYMSTNL [endoplasmic reticulum membrane]. DHCR24 reduces ZYMOL to ZYMSTNL (EC 1.3.1.72), no gene assigned.
- statins [cytosol] + HMGCR dimer [endoplasmic reticulum membrane] -> HMGCR dimer:statins [endoplasmic reticulum membrane]. HMGCR dimer binds statins, no gene assigned.
- 2 Na+ [extracellular region] + bile salts and acids [extracellular region] -> 2 Na+ [cytosol] + bile salts and acids [cytosol]. SLC10A1 co-transport bile salts and Na+ from extracellular region to cytosol, no gene assigned.
- ATP [cytosol] + bile salts and acids [cytosol] -> Pi [cytosol] + bile salts and acids [extracellular region] + ADP [cytosol]. ABCC3 transports bile salts from cytosol to extracellular region, no gene assigned.
- bile salts and acids [extracellular region] -> bile salts and acids [cytosol]. Transport (influx) of bile salts and acids by OATP-A, no gene assigned.
- bile salts and acids [cytosol] -> bile salts and acids [extracellular region]. SLC51A:SLC51B transports bile salts from cytosol to extracellular region, no gene assigned.
- Na+ [extracellular region] + bile salts and acids [extracellular region] -> Na+ [cytosol] + bile salts and acids [cytosol]. SLC10A2 transports bile salts and acids and Na+ from extracellular region to cytosol, no gene assigned.
- PALM-CoA [cytosol] + CAR [mitochondrial intermembrane space] -> CoA-SH [cytosol] + L-PCAR [mitochondrial intermembrane space]. CPT1B transfers PALM to CAR (EC 2.3.1.21), no gene assigned.
- H2O [cytosol] + PG [endoplasmic reticulum membrane] -> LCFA(-) [endoplasmic reticulum membrane] + 2-acyl LPG [endoplasmic reticulum membrane]. PG is hydrolyzed to 2-acyl LPG by PLA2[14] (EC 3.1.1.32), no gene assigned.
- acyl-CoA [cytosol] + 2-acyl LPG [endoplasmic reticulum membrane] -> CoA-SH [cytosol] + PG [endoplasmic reticulum membrane]. 2-acyl LPG is acylated to PG by LPGAT (EC 2.3.1.52), no gene assigned.
- H2O [cytosol] + PG [endoplasmic reticulum membrane] -> 1-acyl LPG [endoplasmic reticulum membrane] + LCFA(-) [endoplasmic reticulum membrane]. PG is hydrolyzed to 1-acyl LPG by PLA2[1] (EC 3.1.1.4), no gene assigned.
- 1-acyl LPG [endoplasmic reticulum membrane] + acyl-CoA [cytosol] -> CoA-SH [cytosol] + PG [endoplasmic reticulum membrane]. 1-acyl LPG is acylated to PG by LPGAT (EC 2.3.1.51), no gene assigned.
- H2O [cytosol] + PG [endoplasmic reticulum membrane] -> 1-acyl LPG [endoplasmic reticulum membrane] + LCFA(-) [endoplasmic reticulum membrane]. PG is hydrolyzed to 1-acyl LPG by PLA2G2A (EC 3.1.1.4), no gene assigned.
- CAR [mitochondrial intermembrane space] + Acyl-CAR [mitochondrial matrix] -> Acyl-CAR [mitochondrial intermembrane space] + CAR [mitochondrial matrix]. SLC25A20 exports excess acyl-CAR, no gene assigned.
- Acyl-CAR [mitochondrial intermembrane space] + CAR [mitochondrial matrix] -> CAR [mitochondrial intermembrane space] + Acyl-CAR [mitochondrial matrix]. Exchange of acylcarnitine and carnitine across the inner mitochondrial membrane, no gene assigned.
- PALM-CoA [cytosol] + CAR [mitochondrial intermembrane space] -> CoA-SH [cytosol] + L-PCAR [mitochondrial intermembrane space]. CPT1A transfers PALM to CAR (EC 2.3.1.21), no gene assigned.
- H2O [mitochondrial matrix] + PG [mitochondrial inner membrane] -> 1-acyl LPG [mitochondrial inner membrane] + LCFA(-) [mitochondrial inner membrane]. PG is hydrolyzed to 1-acyl LPG by PLA2G4B (IM) (EC 3.1.1.4), no gene assigned.
- 1-acyl LPG [mitochondrial inner membrane] + acyl-CoA [mitochondrial matrix] -> CoA-SH [mitochondrial matrix] + PG [mitochondrial inner membrane]. 1-acyl LPG is acylated to PG by CRLS1 (IM) (EC 2.3.1.51), no gene assigned.
- H2O [mitochondrial matrix] + PG [mitochondrial inner membrane] -> 2-acyl LPG [mitochondrial inner membrane] + LCFA(-) [mitochondrial inner membrane]. PG is hydrolysed to 2-acyl LPG by PLA2G4B (IM) (EC 3.1.1.32), no gene assigned.
- acyl-CoA [mitochondrial matrix] + 2-acyl LPG [mitochondrial inner membrane] -> CoA-SH [mitochondrial matrix] + PG [mitochondrial inner membrane]. 2-acyl LPG is acylated to PG by CRLS1 (IM) (EC 2.3.1.52), no gene assigned.